A KEGG organism pathway
Organism: Microbacterium protaetiae (Prokaryotes > Bacteria > Actinomycetota > Microbacterium) (part 5 of 7)
Projected from a reference pathway through KEGG orthologs, so not all of it need apply to this organism.

Further reactions
* GTP <=> (8S)-3',8-Cyclo-7,8-dihydroguanosine 5'-triphosphate. GTP + S-Adenosyl-L-methionine + Reduced acceptor <=> (8S)-3',8-Cyclo-7,8-dihydroguanosine 5'-triphosphate + 5'-Deoxyadenosine + L-Methionine + Acceptor (R09394, EC 4.1.99.22). Catalysed by GTP 3',8-cyclase: moaA (ET475_11535).
* (8S)-3',8-Cyclo-7,8-dihydroguanosine 5'-triphosphate <=> Precursor Z. (8S)-3',8-Cyclo-7,8-dihydroguanosine 5'-triphosphate + H2O <=> Precursor Z + Diphosphate (R11372, EC 4.6.1.17). Catalysed by cyclic pyranopterin monophosphate synthase: moaC (ET475_11460).
* Adenylated molybdopterin <=> Molybdoenzyme molybdenum cofactor. Adenylated molybdopterin + Molybdate <=> Molybdoenzyme molybdenum cofactor + AMP + H2O (R09735, EC 2.10.1.1). Catalysed by molybdopterin molybdotransferase: ET475_11465.
* L-Serine <=> Pyruvate. L-Serine <=> Pyruvate + Ammonia (R00220, EC 4.3.1.17, 4.3.1.19). Catalysed by L-serine dehydratase: ET475_10255; threonine dehydratase: ET475_13670.
* 3-Aminopropanal <=> beta-Alanine. 3-Aminopropanal + NAD+ + H2O <=> beta-Alanine + NADH + H+ (R00904, EC 1.2.1.3). Catalysed by aldehyde dehydrogenase (NAD+): ET475_12690.
* L-Glutamate + L-Cysteine <=> gamma-L-Glutamyl-L-cysteine. ATP + L-Glutamate + L-Cysteine <=> ADP + Orthophosphate + gamma-L-Glutamyl-L-cysteine (R00894, EC 6.3.2.2). Catalysed by glutamate---cysteine ligase / carboxylate-amine ligase: ET475_14885.
* UDP-N-acetyl-2-amino-2-deoxy-D-glucuronate <=> UDP-2-acetamido-2-deoxy-alpha-D-ribo-hex-3-uluronate. UDP-N-acetyl-2-amino-2-deoxy-D-glucuronate + NAD+ <=> UDP-2-acetamido-2-deoxy-alpha-D-ribo-hex-3-uluronate + NADH + H+ (R10140, EC 1.1.1.335). Catalysed by UDP-N-acetyl-2-amino-2-deoxyglucuronate dehydrogenase: ET475_07805.
* UDP-2-acetamido-3-amino-2,3-dideoxy-alpha-D-glucuronate <=> UDP-2,3-diacetamido-2,3-dideoxy-alpha-D-glucuronate. Acetyl-CoA + UDP-2-acetamido-3-amino-2,3-dideoxy-alpha-D-glucuronate <=> CoA + UDP-2,3-diacetamido-2,3-dideoxy-alpha-D-glucuronate (R10100, EC 2.3.1.201). Catalysed by UDP-2-acetamido-3-amino-2,3-dideoxy-glucuronate N-acetyltransferase: ET475_08115.
* Decaprenol phosphate + UDP-N-acetyl-D-glucosamine <=> GlcNAc-pyrophosphoryldecaprenol. UDP-N-acetyl-D-glucosamine + Decaprenol phosphate <=> UMP + GlcNAc-pyrophosphoryldecaprenol (R12075, EC 2.7.8.35). Catalysed by UDP-GlcNAc:undecaprenyl-phosphate/decaprenyl-phosphate GlcNAc-1-phosphate transferase: ET475_00990.
* 1D-myo-Inositol 3-phosphate <=> myo-Inositol. 1D-myo-Inositol 3-phosphate + H2O <=> myo-Inositol + Orthophosphate (R01187, EC 3.1.3.25). Catalysed by myo-inositol-1(or 4)-monophosphatase: ET475_01585, ET475_03770, ET475_03790, ET475_11030.
* N4-Acetylaminobutanal <=> 4-Acetamidobutanoate. N4-Acetylaminobutanal + NAD+ + H2O <=> 4-Acetamidobutanoate + NADH + H+ (R05050, EC 1.2.1.3). Catalysed by aldehyde dehydrogenase (NAD+): ET475_12690.
* 2-Oxo-2,3-dihydrofuran-5-acetate <=> 3-Oxoadipate. 2-Oxo-2,3-dihydrofuran-5-acetate + H2O <=> 3-Oxoadipate (R02991, EC 3.1.1.24). Catalysed by 3-oxoadipate enol-lactonase: ET475_13480.
* 1-Acyl-sn-glycerol 3-phosphate <=> Phosphatidate. Phosphatidate + CoA <=> 1-Acyl-sn-glycerol 3-phosphate + Acyl-CoA (R02241, EC 2.3.1.51). Catalysed by 1-acyl-sn-glycerol-3-phosphate acyltransferase: ET475_00810, ET475_17600.
* 2,5-Dioxopentanoate <=> 2-Oxoglutarate. 2,5-Dioxopentanoate + NADP+ + H2O <=> 2-Oxoglutarate + NADPH + H+ (R00264, EC 1.2.1.3). Catalysed by aldehyde dehydrogenase (NAD+): ET475_12690.
* 3-(Methylthio)propanoyl-CoA <=> 3-(Methylthio)acryloyl-CoA. 3-(Methylthio)propanoyl-CoA + Acceptor <=> 3-(Methylthio)acryloyl-CoA + Reduced acceptor (R11130, EC 1.3.99.41). Catalysed by 3-(methylsulfanyl)propanoyl-CoA dehydrogenase: ET475_11235.
* N-Acetylmuramic acid 6-phosphate <=> N-Acetylmuramate. N-Acetylmuramic acid 6-phosphate + H2O <=> N-Acetylmuramate + Orthophosphate (R11785, EC 3.1.3.105). Catalysed by N-acetyl-D-muramate 6-phosphate phosphatase: ET475_03780.
* Benzaldehyde <=> Benzoate. Benzaldehyde + NAD+ + H2O <=> Benzoate + NADH + H+ (R01419, EC 1.2.1.28). Catalysed by benzaldehyde dehydrogenase (NAD): ET475_10305.
* Phosphatidate <=> CDP-diacylglycerol. CTP + Phosphatidate <=> Diphosphate + CDP-diacylglycerol (R01799, EC 2.7.7.41). Catalysed by phosphatidate cytidylyltransferase: ET475_15030.
* Dihydrolipoylprotein <=> Enzyme N6-(dihydrolipoyl)lysine. Dihydrolipoylprotein + Lipoyl-carrier protein E2 <=> Glycine cleavage system H + Enzyme N6-(dihydrolipoyl)lysine (R12432, EC 2.3.1.204). Catalysed by lipoyl-[GcvH]:protein N-lipoyltransferase: ET475_00090.
* L-Arogenate <=> L-Phenylalanine. L-Arogenate <=> L-Phenylalanine + H2O + CO2 (R00691, EC 4.2.1.51). Catalysed by prephenate dehydratase: pheA.
* N-Acetyl-D-mannosamine <=> N-Acetylneuraminate. N-Acetylneuraminate + Orthophosphate <=> N-Acetyl-D-mannosamine + Phosphoenolpyruvate + H2O (R01804, EC 2.5.1.56). Catalysed by N-acetylneuraminate synthase: ET475_05105.
* Sphingosine 1-phosphate <=> Ethanolamine phosphate. Sphingosine 1-phosphate <=> Ethanolamine phosphate + Hexadecenal (R06516, EC 4.1.2.27). Catalysed by sphinganine-1-phosphate aldolase: ET475_10665.
* Betaine aldehyde <=> Betaine. Betaine aldehyde + NAD+ + H2O <=> Betaine + NADH + 2 H+ (R02565, EC 1.2.1.8). Catalysed by betaine-aldehyde dehydrogenase: ET475_04570.
* Betaine aldehyde <=> Betaine. Betaine aldehyde + NADP+ + H2O <=> Betaine + NADPH + 2 H+ (R02566, EC 1.2.1.8). Catalysed by betaine-aldehyde dehydrogenase: ET475_04570.
* D-Glucose 1-phosphate <=> D-Glucose 6-phosphate (R08639, EC 5.4.2.2). Catalysed by phosphoglucomutase: ET475_09855.
* UDP-N-acetyl-alpha-D-glucosamine <=> UDP-N-acetyl-D-mannosamine (R00420, EC 5.1.3.14). Catalysed by UDP-N-acetylglucosamine 2-epimerase (non-hydrolysing): ET475_13635.
* Hexadecanoic acid <=> Palmitoyl-CoA. ATP + Hexadecanoic acid + CoA <=> AMP + Palmitoyl-CoA + Diphosphate (R01280, EC 6.2.1.3). Catalysed by long-chain-fatty-acid---CoA ligase: ET475_16925, ET475_17605.
* D-Ribose 5-phosphate <=> 5-Phospho-alpha-D-ribose 1-diphosphate. ATP + D-Ribose 5-phosphate <=> AMP + 5-Phospho-alpha-D-ribose 1-diphosphate (R01049, EC 2.7.6.1). Catalysed by ribose-phosphate pyrophosphokinase: ET475_13370.
* D-Ribose 5-phosphate + D-Glyceraldehyde 3-phosphate + L-Glutamine <=> Pyridoxal phosphate. D-Ribose 5-phosphate + D-Glyceraldehyde 3-phosphate + L-Glutamine <=> Pyridoxal phosphate + L-Glutamate + 3 H2O + Orthophosphate (R10089, EC 4.3.3.6). Catalysed by pyridoxal 5'-phosphate synthase pdxS subunit: pdxS (ET475_15680); pyridoxal 5'-phosphate synthase pdxT subunit: pdxT (ET475_15675).
* 2-Oxoadipate <=> Glutaryl-CoA. 2-Oxoadipate + CoA + NAD+ <=> Glutaryl-CoA + CO2 + NADH + H+ (R01933, EC 1.2.1.-). Catalysed by dihydrolipoyl dehydrogenase: lpdA.
* Malonyl-[acyl-carrier protein] + Hexadecanoyl-[acp] <=> 3-Oxostearoyl-[acp]. Hexadecanoyl-[acp] + Malonyl-[acyl-carrier protein] <=> 3-Oxostearoyl-[acp] + Acyl-carrier protein + CO2 (R07762, EC 2.3.1.179). Catalysed by 3-oxoacyl-[acyl-carrier-protein] synthase II: ET475_06070, ET475_16040.
* 3-Oxostearoyl-[acp] <=> (3R)-3-Hydroxyoctadecanoyl-[acyl-carrier protein]. 3-Oxostearoyl-[acp] + NADPH + H+ <=> (3R)-3-Hydroxyoctadecanoyl-[acyl-carrier protein] + NADP+ (R07763, EC 1.1.1.100). Catalysed by 3-oxoacyl-[acyl-carrier protein] reductase: ET475_04615, ET475_08870, ET475_17125.
* Octanoic acid <=> [Lipoyl-carrier protein E2]-N6-octanoyl-L-lysine. ATP + Octanoic acid + Lipoyl-carrier protein E2 <=> [Lipoyl-carrier protein E2]-N6-octanoyl-L-lysine + AMP + Diphosphate (R12429, EC 6.3.1.20). Catalysed by lipoate---protein ligase: ET475_02970.
* Retinol <=> Retinal. Retinol + NAD+ <=> Retinal + NADH + H+ (R02124, EC 1.1.1.1). Catalysed by alcohol dehydrogenase: ET475_01990; alcohol dehydrogenase, propanol-preferring: ET475_09990, adhP (ET475_11550).
* CoA <=> Acyl-carrier protein. CoA + Apo-[acyl-carrier protein] <=> Adenosine 3',5'-bisphosphate + Acyl-carrier protein (R01625, EC 2.7.8.7). Catalysed by holo-[acyl-carrier protein] synthase: ET475_02705.
* Acetoacetyl-CoA <=> Acetoacetate. Succinyl-CoA + Acetoacetate <=> Succinate + Acetoacetyl-CoA (R00410, EC 2.8.3.5). Catalysed by 3-oxoacid CoA-transferase subunit A: ET475_14585; 3-oxoacid CoA-transferase subunit B: ET475_14590.
* Acetoacetyl-CoA <=> (S)-3-Hydroxybutanoyl-CoA. (S)-3-Hydroxybutanoyl-CoA + NADP+ <=> Acetoacetyl-CoA + NADPH + H+ (R01976, EC 1.1.1.157). Catalysed by 3-hydroxybutyryl-CoA dehydrogenase: ET475_06135.
* 3-Oxopropanoate <=> beta-Alanine. beta-Alanine + 2-Oxoglutarate <=> 3-Oxopropanoate + L-Glutamate (R00908, EC 2.6.1.19). Catalysed by 4-aminobutyrate aminotransferase / (S)-3-amino-2-methylpropionate transaminase / 5-aminovalerate transaminase: gabT.
* Propanoyl-CoA <=> Propanoyl phosphate. Propanoyl-CoA + Orthophosphate <=> Propanoyl phosphate + CoA (R00921, EC 2.3.1.8). Catalysed by phosphate acetyltransferase: ET475_01530.
* Propanoyl-CoA <=> 2-Methylacetoacetyl-CoA. Propanoyl-CoA + Acetyl-CoA <=> CoA + 2-Methylacetoacetyl-CoA (R00927, EC 2.3.1.16). Catalysed by acetyl-CoA acyltransferase: ET475_03625, ET475_15815.
* Propanoyl-CoA <=> Enzyme N6-(S-propyldihydrolipoyl)lysine. Propanoyl-CoA + Enzyme N6-(dihydrolipoyl)lysine <=> CoA + Enzyme N6-(S-propyldihydrolipoyl)lysine (R10998, EC 2.3.1.168). Catalysed by 2-oxoisovalerate dehydrogenase E2 component (dihydrolipoyl transacylase): ET475_05530, ET475_17045.
* 2,5-Dichloro-4-oxohex-2-enedioate <=> 2,5-Dichloro-carboxymethylenebut-2-en-4-olide. 2,5-Dichloro-carboxymethylenebut-2-en-4-olide + H2O <=> 2,5-Dichloro-4-oxohex-2-enedioate (R06835, EC 3.1.1.45). Catalysed by carboxymethylenebutenolidase: ET475_13115.
* Fumarate <=> L-Aspartate. L-Aspartate <=> Fumarate + Ammonia (R00490, EC 4.3.1.1). Catalysed by aspartate ammonia-lyase: ET475_12750.
* L-Glutamate <=> L-Glutamine. L-Glutamine + H2O <=> L-Glutamate + Ammonia (R00256, EC 3.5.1.2, 6.3.5.5). Catalysed by glutaminase: ET475_00415; carbamoyl-phosphate synthase large subunit: carB; carbamoyl-phosphate synthase small subunit: carA; phosphoribosylformylglycinamidine synthase subunit PurQ / glutaminase: purQ.
* L-Glutamate <=> D-Glutamate (R00260, EC 5.1.1.3). Catalysed by glutamate racemase: ET475_14400.
* 2-Oxoglutarate <=> L-Glutamate. 2 L-Glutamate + NADP+ <=> L-Glutamine + 2-Oxoglutarate + NADPH + H+ (R00114, EC 1.4.1.13). Catalysed by glutamate synthase (NADPH) large chain: gltB; glutamate synthase (NADPH) small chain: ET475_15360.
* L-Glutamate <=> (S)-1-Pyrroline-5-carboxylate. (S)-1-Pyrroline-5-carboxylate + NAD+ + 2 H2O <=> L-Glutamate + NADH + H+ (R00707, EC 1.2.1.88). Catalysed by RHH-type transcriptional regulator, proline utilization regulon repressor / proline dehydrogenase / delta 1-pyrroline-5-carboxylate dehydrogenase: ET475_03385.
* (4R)-4-Hydroxy-2-oxoglutarate <=> L-erythro-4-Hydroxyglutamate. L-erythro-4-Hydroxyglutamate + 2-Oxoglutarate <=> (4R)-4-Hydroxy-2-oxoglutarate + L-Glutamate (R05052, EC 2.6.1.1). Catalysed by aspartate aminotransferase: ET475_11230.
* L-erythro-4-Hydroxyglutamate <=> L-1-Pyrroline-3-hydroxy-5-carboxylate. L-1-Pyrroline-3-hydroxy-5-carboxylate + NAD+ + 2 H2O <=> L-erythro-4-Hydroxyglutamate + NADH + H+ (R04444, EC 1.2.1.88). Catalysed by RHH-type transcriptional regulator, proline utilization regulon repressor / proline dehydrogenase / delta 1-pyrroline-5-carboxylate dehydrogenase: ET475_03385.
* L-erythro-4-Hydroxyglutamate <=> L-1-Pyrroline-3-hydroxy-5-carboxylate. L-1-Pyrroline-3-hydroxy-5-carboxylate + NADP+ + 2 H2O <=> L-erythro-4-Hydroxyglutamate + NADPH + H+ (R04445, EC 1.2.1.88). Catalysed by RHH-type transcriptional regulator, proline utilization regulon repressor / proline dehydrogenase / delta 1-pyrroline-5-carboxylate dehydrogenase: ET475_03385.
* L-erythro-4-Hydroxyglutamate <=> L-4-Hydroxyglutamate semialdehyde. L-erythro-4-Hydroxyglutamate + NADH + H+ <=> L-4-Hydroxyglutamate semialdehyde + NAD+ + H2O (R05051, EC 1.2.1.88). Catalysed by RHH-type transcriptional regulator, proline utilization regulon repressor / proline dehydrogenase / delta 1-pyrroline-5-carboxylate dehydrogenase: ET475_03385.
* Glyoxylate <=> Glycolate. Glycolate + Acceptor <=> Glyoxylate + Reduced acceptor (R00476, EC 1.1.99.14). Catalysed by glycolate dehydrogenase FAD-linked subunit: ET475_02275.
* Pyridoxine <=> Pyridoxine phosphate. ATP + Pyridoxine <=> ADP + Pyridoxine phosphate (R01909, EC 2.7.1.35). Catalysed by pyridoxine kinase: pdxY (ET475_15690).
* Glycine <=> L-Threonine. L-Threonine <=> Glycine + Acetaldehyde (R00751, EC 4.1.2.48). Catalysed by threonine aldolase: ET475_09385.
* Pyruvate <=> (S)-Lactate. (S)-Lactate + 2 Ferricytochrome c <=> Pyruvate + 2 Ferrocytochrome c + 2 H+ (R00196, EC 1.1.2.3). Catalysed by L-lactate dehydrogenase (cytochrome): ET475_01465.
* (S)-Lactate <=> Acetate. (S)-Lactate + Oxygen <=> Acetate + CO2 + H2O (R00319, EC 1.13.12.4). Catalysed by lactate 2-monooxygenase: ET475_04200.
* Acetate <=> Acetyl-CoA. ATP + Acetate + CoA <=> ADP + Acetyl-CoA + Orthophosphate (R00229, EC 6.2.1.13). Catalysed by acetate---CoA ligase (ADP-forming): ET475_07905.
* Acetate <=> Acetyl adenylate. ATP + Acetate <=> Diphosphate + Acetyl adenylate (R00316, EC 6.2.1.1). Catalysed by acetyl-CoA synthetase: ET475_02535.
* Acetyl adenylate <=> Acetyl-CoA. Acetyl adenylate + CoA <=> AMP + Acetyl-CoA (R00236, EC 6.2.1.1). Catalysed by acetyl-CoA synthetase: ET475_02535.
* Acetaldehyde <=> Acetate. Acetaldehyde + NAD+ + H2O <=> Acetate + NADH + H+ (R00710, EC 1.2.1.3). Catalysed by aldehyde dehydrogenase (NAD+): ET475_12690.
* Acetyl phosphate <=> Acetate. Acetyl phosphate + H2O <=> Acetate + Orthophosphate (R00317, EC 3.6.1.7). Catalysed by acylphosphatase: ET475_11340.
* Pyruvate <=> Acetyl-CoA. Pyruvate + CoA + NAD+ <=> Acetyl-CoA + CO2 + NADH + H+ (R00209, EC 1.2.1.104). Catalysed by pyruvate dehydrogenase E1 component subunit alpha: ET475_09565; pyruvate dehydrogenase E1 component subunit beta: ET475_09560; pyruvate dehydrogenase E1 component: aceE (ET475_16015); dihydrolipoyl dehydrogenase: lpdA; pyruvate dehydrogenase E2 component (dihydrolipoyllysine-residue acetyltransferase): ET475_09555, sucB (ET475_15935).
* Pyruvate <=> (S)-Lactate. (S)-Lactate + NAD+ <=> Pyruvate + NADH + H+ (R00703, EC 1.1.1.27). Catalysed by L-lactate dehydrogenase: ET475_08535.
* Pyruvate <=> L-Cysteine. L-Cysteine + H2O <=> Hydrogen sulfide + Pyruvate + Ammonia (R00782, EC 4.4.1.13, 4.4.1.28). Catalysed by cysteine-S-conjugate beta-lyase: ET475_06045, ET475_17185; L-cysteine desulfidase: ET475_06480.
* L-Cystine <=> Thiocysteine. L-Cystine + H2O <=> Pyruvate + Ammonia + Thiocysteine (R02408, EC 4.4.1.13). Catalysed by cysteine-S-conjugate beta-lyase: ET475_06045, ET475_17185.
* L-Cysteate <=> 3-Sulfopyruvate. L-Cysteate + 2-Oxoglutarate <=> 3-Sulfopyruvate + L-Glutamate (R02433, EC 2.6.1.1). Catalysed by aspartate aminotransferase: ET475_11230.
* D-Alanine <=> D-Alanyl-D-alanine. ATP + 2 D-Alanine <=> ADP + Orthophosphate + D-Alanyl-D-alanine (R01150, EC 6.3.2.4). Catalysed by D-alanine-D-alanine ligase: ET475_02085, ET475_14775.
* Pyruvate <=> Mercaptopyruvate. Mercaptopyruvate + Thioredoxin <=> Hydrogen sulfide + Pyruvate + Thioredoxin disulfide (R03105, EC 2.8.1.2). Catalysed by thiosulfate/3-mercaptopyruvate sulfurtransferase: ET475_08875, ET475_15790.
* Pyruvate <=> Acetate. Pyruvate + Ubiquinone + H2O <=> Acetate + Ubiquinol + CO2 (R03145, EC 1.2.5.1). Catalysed by pyruvate dehydrogenase (quinone): ET475_01015, ET475_08310.
* 3-Sulfinylpyruvate <=> 3-Sulfino-L-alanine. 3-Sulfino-L-alanine + 2-Oxoglutarate <=> 3-Sulfinylpyruvate + L-Glutamate (R02619, EC 2.6.1.1). Catalysed by aspartate aminotransferase: ET475_11230.
* L-Cysteine + [Enzyme]-cysteine <=> [Enzyme]-S-sulfanylcysteine. [Enzyme]-cysteine + L-Cysteine <=> [Enzyme]-S-sulfanylcysteine + L-Alanine (R07460, EC 2.8.1.7). Catalysed by cysteine desulfurase: ET475_13970, ET475_16955.
* Mercaptopyruvate <=> L-Cysteine. L-Cysteine + 2-Oxoglutarate <=> Mercaptopyruvate + Glutamate (R00896, EC 2.6.1.1). Catalysed by aspartate aminotransferase: ET475_11230.
* Phosphoenolpyruvate <=> Pyruvate. Nucleoside triphosphate + Pyruvate <=> NDP + Phosphoenolpyruvate (R02320, EC 2.7.1.40). Catalysed by pyruvate kinase: pyk.
* Phosphoenolpyruvate <=> Enolpyruvoyl-2-diphospho-5'-guanosine. Phosphoenolpyruvate + GTP <=> Enolpyruvoyl-2-diphospho-5'-guanosine + Diphosphate (R12646, EC 2.7.7.105). Catalysed by 2-phospho-L-lactate/phosphoenolpyruvate guanylyltransferase: cofC.
* Enolpyruvoyl-2-diphospho-5'-guanosine <=> Dehydro coenzyme F420-0. Enolpyruvoyl-2-diphospho-5'-guanosine + 7,8-Didemethyl-8-hydroxy-5-deazariboflavin <=> GMP + Dehydro coenzyme F420-0 (R12648, EC 2.7.8.28). Catalysed by LPPG:FO 2-phospho-L-lactate transferase: cofD.
* Oxaloacetate <=> L-Aspartate. L-Aspartate + H2O + Oxygen <=> Oxaloacetate + Ammonia + Hydrogen peroxide (R00357, EC 1.4.3.16). Catalysed by L-aspartate oxidase: nadB.
* 2-Oxoglutarate <=> Succinyl-CoA. 2-Oxoglutarate + CoA + NAD+ <=> Succinyl-CoA + CO2 + NADH + H+ (R08549, EC 1.2.1.105). Catalysed by dihydrolipoyl dehydrogenase: lpdA; multifunctional 2-oxoglutarate metabolism enzyme: ET475_12270.
* D-Glutamate <=> D-Glutamine. D-Glutamine + H2O <=> D-Glutamate + Ammonia (R01579, EC 3.5.1.2). Catalysed by glutaminase: ET475_00415; phosphoribosylformylglycinamidine synthase subunit PurQ / glutaminase: purQ.
* Succinate semialdehyde <=> 2,4-Dihydroxyhept-2-enedioate. Succinate semialdehyde + Pyruvate <=> 2,4-Dihydroxyhept-2-enedioate (R01647, EC 4.1.2.52). Catalysed by 4-hydroxy-2-oxoheptanedioate aldolase: ET475_02135.
* 2-Hydroxy-6-oxoocta-2,4,7-trienoate <=> 3-Vinylcatechol. 3-Vinylcatechol + Oxygen <=> 2-Hydroxy-6-oxoocta-2,4,7-trienoate (R05404, EC 1.13.11.2). Catalysed by catechol 2,3-dioxygenase: ET475_04270; catechol 2,3-dioxygenase: ET475_06240.
* 2-Methylpropanoyl-CoA <=> 2-Methylprop-2-enoyl-CoA. 2-Methylpropanoyl-CoA + Acceptor <=> 2-Methylprop-2-enoyl-CoA + Reduced acceptor (R02661, EC 1.3.8.5, 1.3.8.7). Catalysed by acyl-CoA dehydrogenase: ET475_05040, ET475_07670; short-chain 2-methylacyl-CoA dehydrogenase: ET475_17015.
* 2-Methylprop-2-enoyl-CoA <=> (S)-3-Hydroxyisobutyryl-CoA. 2-Methylprop-2-enoyl-CoA + H2O <=> (S)-3-Hydroxyisobutyryl-CoA (R04224, EC 4.2.1.17). Catalysed by enoyl-CoA hydratase: ET475_03550.
* (S)-3-Hydroxyisobutyrate <=> (S)-Methylmalonate semialdehyde. (S)-3-Hydroxyisobutyrate + NAD+ <=> (S)-Methylmalonate semialdehyde + NADH + H+ (R05066, EC 1.1.1.31). Catalysed by 3-hydroxyisobutyrate dehydrogenase: ET475_17675.
* (S)-Methylmalonate semialdehyde <=> Propanoyl-CoA. (S)-Methylmalonate semialdehyde + CoA + NAD+ <=> Propanoyl-CoA + CO2 + NADH + H+ (R00935, EC 1.2.1.27). Catalysed by malonate-semialdehyde dehydrogenase (acetylating) / methylmalonate-semialdehyde dehydrogenase: ET475_03750, ET475_17670.
* (S)-Methylmalonate semialdehyde <=> Methylmalonate. (S)-Methylmalonate semialdehyde + NAD+ + H2O <=> Methylmalonate + NADH + H+ (R03869, EC 1.2.1.3). Catalysed by aldehyde dehydrogenase (NAD+): ET475_12690.
* (S)-Methylmalonate semialdehyde <=> L-3-Aminoisobutanoate. L-3-Aminoisobutanoate + 2-Oxoglutarate <=> (S)-Methylmalonate semialdehyde + L-Glutamate (R04188, EC 2.6.1.22). Catalysed by 4-aminobutyrate aminotransferase / (S)-3-amino-2-methylpropionate transaminase / 5-aminovalerate transaminase: gabT.
* 2-Methylpropanoyl-CoA <=> [Dihydrolipoyllysine-residue (2-methylpropanoyl)transferase] S-(2-methylpropanoyl)dihydrolipoyllysine. 2-Methylpropanoyl-CoA + Enzyme N6-(dihydrolipoyl)lysine <=> CoA + [Dihydrolipoyllysine-residue (2-methylpropanoyl)transferase] S-(2-methylpropanoyl)dihydrolipoyllysine (R02662, EC 2.3.1.168). Catalysed by 2-oxoisovalerate dehydrogenase E2 component (dihydrolipoyl transacylase): ET475_05530, ET475_17045.
* 2-Phenylacetamide <=> Phenylacetic acid. 2-Phenylacetamide + H2O <=> Phenylacetic acid + Ammonia (R02540, EC 3.5.1.4). Catalysed by amidase: ET475_11570.
* L-Phenylalanine <=> 2-Phenylacetamide. L-Phenylalanine + Oxygen <=> 2-Phenylacetamide + CO2 (R00698, EC 1.11.1.21). Catalysed by catalase-peroxidase: katG (ET475_12065).
* Mandelonitrile <=> Prunasin. Prunasin + H2O <=> Mandelonitrile + D-Glucose (R02558, EC 3.2.1.21). Catalysed by beta-glucosidase: ET475_02940, ET475_07740, ET475_07745, ET475_09545, ET475_16315; beta-glucosidase: ET475_03380, ET475_04650, ET475_07365, ET475_09495, ET475_16220.
* Prunasin <=> Amygdalin. Prunasin + D-Glucose <=> Amygdalin + H2O (R02985, EC 3.2.1.21). Catalysed by beta-glucosidase: ET475_02940, ET475_07740, ET475_07745, ET475_09545, ET475_16315; beta-glucosidase: ET475_03380, ET475_04650, ET475_07365, ET475_09495, ET475_16220.
* Isoquercitrin <=> Rutin. Rutin + H2O <=> Isoquercitrin + beta-L-Rhamnose (R13063, EC 3.2.1.40). Catalysed by alpha-L-rhamnosidase: ET475_04600.
* Quercetin <=> Isoquercitrin. Isoquercitrin + H2O <=> Quercetin + beta-D-Glucose (R13065, EC 3.2.1.21). Catalysed by beta-glucosidase: ET475_02940, ET475_07740, ET475_07745, ET475_09545, ET475_16315; beta-glucosidase: ET475_03380, ET475_04650, ET475_07365, ET475_09495, ET475_16220.
* 4-Coumaryl alcohol <=> p-Hydroxyphenyl lignin (R04007, EC 1.11.1.21). Catalysed by catalase-peroxidase: katG.
* Coniferyl alcohol <=> Guaiacyl lignin (R02596, EC 1.11.1.21). Catalysed by catalase-peroxidase: katG.
* Sinapyl alcohol <=> Syringyl lignin (R03919, EC 1.11.1.21). Catalysed by catalase-peroxidase: katG.
* Itaconate <=> Itaconyl-CoA. ATP + Itaconate + CoA <=> ADP + Orthophosphate + Itaconyl-CoA (R02404, EC 6.2.1.5). Catalysed by succinyl-CoA synthetase alpha subunit: sucD; succinyl-CoA synthetase beta subunit: ET475_02390.
* 2-Deoxy-5-keto-D-gluconic acid 6-phosphate <=> 2-Deoxy-5-keto-D-gluconic acid. 2-Deoxy-5-keto-D-gluconic acid + ATP <=> 2-Deoxy-5-keto-D-gluconic acid 6-phosphate + ADP (R05661, EC 2.7.1.92). Catalysed by 5-dehydro-2-deoxygluconokinase: iolC (ET475_03760).
* D-Fructose 6-phosphate <=> D-Fructose 1,6-bisphosphate. Diphosphate + D-Fructose 6-phosphate <=> Orthophosphate + D-Fructose 1,6-bisphosphate (R00764, EC 2.7.1.90). Catalysed by ATP-dependent phosphofructokinase / diphosphate-dependent phosphofructokinase: ET475_12720.
* D-Ribulose 5-phosphate <=> D-Ribitol 5-phosphate. D-Ribitol 5-phosphate + NADP+ <=> D-Ribulose 5-phosphate + NADPH + H+ (R01525, EC 1.1.1.405). Catalysed by ribitol-5-phosphate 2-dehydrogenase (NADP+) / D-ribitol-5-phosphate cytidylyltransferase: ET475_11965.
* GTP <=> Guanosine 3'-diphosphate 5'-triphosphate. ATP + GTP <=> AMP + Guanosine 3'-diphosphate 5'-triphosphate (R00429, EC 2.7.6.5). Catalysed by GTP diphosphokinase / guanosine-3',5'-bis(diphosphate) 3'-diphosphatase: ET475_15630; GTP pyrophosphokinase: ET475_09240.
* Guanosine 3'-diphosphate 5'-triphosphate <=> Guanosine 3',5'-bis(diphosphate). Guanosine 3'-diphosphate 5'-triphosphate + H2O <=> Guanosine 3',5'-bis(diphosphate) + Orthophosphate (R03409, EC 3.6.1.11, 3.6.1.40). Catalysed by exopolyphosphatase / guanosine-5'-triphosphate,3'-diphosphate pyrophosphatase: ET475_02730.
* Guanosine 3',5'-bis(diphosphate) <=> GDP. Guanosine 3',5'-bis(diphosphate) + H2O <=> GDP + Diphosphate (R00336, EC 3.1.7.2). Catalysed by GTP diphosphokinase / guanosine-3',5'-bis(diphosphate) 3'-diphosphatase: ET475_15630.
* GDP <=> GTP. GTP + Pyruvate <=> GDP + Phosphoenolpyruvate (R00430, EC 2.7.1.40). Catalysed by pyruvate kinase: pyk.
* Guanine <=> GMP. GMP + Diphosphate <=> Guanine + 5-Phospho-alpha-D-ribose 1-diphosphate (R01229, EC 2.4.2.8). Catalysed by hypoxanthine phosphoribosyltransferase: hpt (ET475_08415).
* Xanthine <=> Xanthosine 5'-phosphate. Xanthosine 5'-phosphate + Diphosphate <=> Xanthine + 5-Phospho-alpha-D-ribose 1-diphosphate (R02142, EC 2.4.2.8). Catalysed by hypoxanthine phosphoribosyltransferase: hpt.
* Xanthosine 5'-phosphate <=> Xanthosine. Xanthosine 5'-phosphate + H2O <=> Xanthosine + Orthophosphate (R02719, EC 3.1.3.5). Catalysed by 5'-nucleotidase: ET475_02630, ET475_05885; 5'-nucleotidase: ET475_04730.
* Xanthosine <=> Xanthine. Xanthosine + Orthophosphate <=> Xanthine + alpha-D-Ribose 1-phosphate (R02297, EC 2.4.2.1). Catalysed by purine-nucleoside phosphorylase: ET475_11680.
* dGTP <=> dGMP. dGTP + H2O <=> dGMP + Diphosphate (R01855, EC 3.6.1.-). Catalysed by XTP/dITP diphosphohydrolase: rdgB (ET475_14410).
* dGTP <=> Deoxyguanosine. dGTP + H2O <=> Deoxyguanosine + Triphosphate (R01856, EC 3.1.5.1). Catalysed by dGTPase: ET475_16095.
* Deoxyguanosine <=> dGMP. dGMP + H2O <=> Deoxyguanosine + Orthophosphate (R01968, EC 3.1.3.5). Catalysed by 5'-nucleotidase: ET475_02630, ET475_05885; 5'-nucleotidase: ET475_04730.
* Deoxyguanosine <=> Guanine. Deoxyguanosine + Orthophosphate <=> Guanine + 2-Deoxy-D-ribose 1-phosphate (R01969, EC 2.4.2.1). Catalysed by purine-nucleoside phosphorylase: ET475_11680.
* GTP <=> dGTP. GTP + Formate <=> dGTP + CO2 + H2O (R11633, EC 1.1.98.6). Catalysed by ribonucleoside-triphosphate reductase (formate): ET475_07475.
* Dihydrofolate <=> Folate. Dihydrofolate + NAD+ <=> Folate + NADH + H+ (R02235, EC 1.5.1.3). Catalysed by dihydrofolate reductase: ET475_12875.
* Folate <=> Tetrahydrofolate. Tetrahydrofolate + 2 NAD+ <=> Folate + 2 NADH + 2 H+ (R00937, EC 1.5.1.3). Catalysed by dihydrofolate reductase: ET475_12875.
* Tetrahydrofolate <=> 10-Formyltetrahydrofolate. 10-Formyltetrahydrofolate + H2O <=> Formate + Tetrahydrofolate (R00944, EC 3.5.1.10). Catalysed by formyltetrahydrofolate deformylase: purU (ET475_04580).
* Folinic acid <=> 5,10-Methenyltetrahydrofolate. ATP + Folinic acid + H+ <=> ADP + Orthophosphate + 5,10-Methenyltetrahydrofolate (R02301, EC 6.3.3.2). Catalysed by 5-formyltetrahydrofolate cyclo-ligase: ET475_12560.
* Tetrahydrofolate <=> 10-Formyltetrahydrofolate. L-Methionyl-tRNA + 10-Formyltetrahydrofolate <=> Tetrahydrofolate + N-Formylmethionyl-tRNA (R03940, EC 2.1.2.9). Catalysed by methionyl-tRNA formyltransferase: fmt (ET475_15430).
* Tetrahydrofolate <=> 5,10-Methenyltetrahydrofolate. 5'-Phosphoribosylglycinamide + 5,10-Methenyltetrahydrofolate + H2O <=> 5'-Phosphoribosyl-N-formylglycinamide + Tetrahydrofolate (R04326, EC 2.1.2.2). Catalysed by phosphoribosylglycinamide formyltransferase 1: ET475_02360.
* Folate <=> Tetrahydrofolate. Tetrahydrofolate + 2 NADP+ <=> Folate + 2 NADPH + 2 H+ (R00940, EC 1.5.1.3). Catalysed by dihydrofolate reductase: ET475_12875.
* Dihydrofolate <=> Folate. Dihydrofolate + NADP+ <=> Folate + NADPH + H+ (R02236, EC 1.5.1.3). Catalysed by dihydrofolate reductase: ET475_12875.
* L-Methionine <=> Methanethiol. O-Acetyl-L-homoserine + Methanethiol <=> L-Methionine + Acetate (R00651, EC 2.5.1.49). Catalysed by O-acetylhomoserine (thiol)-lyase: ET475_00395, ET475_12330.
* Thiosulfate <=> Sulfite. Thiosulfate + Cyanide ion <=> Sulfite + Thiocyanate (R01931, EC 2.8.1.1). Catalysed by thiosulfate/3-mercaptopyruvate sulfurtransferase: ET475_08875, ET475_15790.
* Adenylyl sulfate <=> P1,P4-Bis(5'-adenosyl)tetraphosphate. Adenylyl sulfate + ATP <=> Sulfate + P1,P4-Bis(5'-adenosyl)tetraphosphate (R01618, EC 2.7.7.53). Catalysed by ATP adenylyltransferase: ET475_15695.
* Adenosine <=> Adenine. Adenosine + Orthophosphate <=> Adenine + alpha-D-Ribose 1-phosphate (R01561, EC 2.4.2.1). Catalysed by purine-nucleoside phosphorylase: ET475_11680.
* AMP <=> Adenine. AMP + Diphosphate <=> Adenine + 5-Phospho-alpha-D-ribose 1-diphosphate (R00190, EC 2.4.2.7). Catalysed by adenine phosphoribosyltransferase: ET475_07325.
* P1,P4-Bis(5'-adenosyl)tetraphosphate <=> ADP. ADP + ATP <=> Orthophosphate + P1,P4-Bis(5'-adenosyl)tetraphosphate (R00126, EC 2.7.7.53). Catalysed by ATP adenylyltransferase: ET475_15695.
* 3',5'-Cyclic AMP <=> AMP. 3',5'-Cyclic AMP + H2O <=> AMP (R00191, EC 3.1.4.53). Catalysed by 3',5'-cyclic-AMP phosphodiesterase: ET475_12745.
* dATP <=> dADP. dATP + Pyruvate <=> dADP + Phosphoenolpyruvate (R01138, EC 2.7.1.40). Catalysed by pyruvate kinase: pyk.
* dADP <=> dAMP. ATP + dAMP <=> ADP + dADP (R01547, EC 2.7.4.3). Catalysed by adenylate kinase: ET475_02810.
* dAMP <=> Deoxyadenosine. dAMP + H2O <=> Deoxyadenosine + Orthophosphate (R02088, EC 3.1.3.5). Catalysed by 5'-nucleotidase: ET475_02630, ET475_05885; 5'-nucleotidase: ET475_04730.
* Deoxyadenosine <=> Deoxyinosine. Deoxyadenosine + H2O <=> Deoxyinosine + Ammonia (R02556, EC 3.5.4.4). Catalysed by adenosine deaminase: ET475_01620.
* Deoxyadenosine <=> Adenine. Deoxyadenosine + Orthophosphate <=> Adenine + 2-Deoxy-D-ribose 1-phosphate (R02557, EC 2.4.2.1). Catalysed by purine-nucleoside phosphorylase: ET475_11680.
* ATP <=> dATP. ATP + Formate <=> dATP + CO2 + H2O (R11634, EC 1.1.98.6). Catalysed by ribonucleoside-triphosphate reductase (formate): ET475_07475.
* Methanesulfonic acid <=> Sulfite. Methanesulfonic acid + Reduced FMN + Oxygen <=> FMN + Sulfite + H2O + Formaldehyde (R10206, EC 1.14.14.34, 1.14.14.5). Catalysed by FMN reductase: ET475_06030, ET475_12810; alkanesulfonate monooxygenase: ET475_04780, ET475_04785.
* L-Methionine <=> Methanethiol. L-Methionine + H2O <=> Methanethiol + Ammonia + 2-Oxobutanoate (R00654, EC 4.4.1.11). Catalysed by methionine-gamma-lyase: ET475_06020.
* 1-(5'-Phosphoribosyl)-5-amino-4-imidazolecarboxamide <=> 5-Amino-4-imidazolecarboxyamide. 1-(5'-Phosphoribosyl)-5-amino-4-imidazolecarboxamide + Diphosphate <=> 5-Amino-4-imidazolecarboxyamide + 5-Phospho-alpha-D-ribose 1-diphosphate (R04378, EC 2.4.2.7). Catalysed by adenine phosphoribosyltransferase: ET475_07325.
* Hypoxanthine <=> Deoxyinosine. Deoxyinosine + Orthophosphate <=> Hypoxanthine + 2-Deoxy-D-ribose 1-phosphate (R02748, EC 2.4.2.1). Catalysed by purine-nucleoside phosphorylase: ET475_11680.
* IMP <=> Hypoxanthine. IMP + Diphosphate <=> Hypoxanthine + 5-Phospho-alpha-D-ribose 1-diphosphate (R01132, EC 2.4.2.8). Catalysed by hypoxanthine phosphoribosyltransferase: hpt.
* IMP <=> GMP. IMP + Ammonia + NADP+ <=> GMP + NADPH + H+ (R01134, EC 1.7.1.7). Catalysed by GMP reductase: ET475_12275.

Name of this pathway: Metabolic pathways - Microbacterium protaetiae
KEGG pathway mprt01100
